# Galactose metabolism - Bacillus sp. FJAT-18017
KEGG pathway bacf00052
Organism: Bacillus sp. FJAT-18017 (Prokaryotes > Bacteria > Bacilli > Bacillus)
The steps and any description are KEGG's general ones. This genome's genes are matched to them by orthology.
Only part of this genome's gene assignments is listed here.
Class: Metabolism > Carbohydrate metabolism

## Galactose degradation, Leloir pathway, galactose => alpha-D-glucose-1P (module M00632, complete in this genome)
(1) D-Galactose => alpha-D-Galactose. Reaction R10619.
(2) alpha-D-Galactose => alpha-D-Galactose 1-phosphate. ATP + alpha-D-Galactose <=> ADP + alpha-D-Galactose 1-phosphate (R01092, EC 2.7.1.6). Catalysed by galactokinase: AM500_06270.
(3) alpha-D-Galactose 1-phosphate + UDP-glucose <=> UDP-alpha-D-galactose + D-Glucose 1-phosphate. Reaction R00955.
(4) UDP-alpha-D-galactose <=> UDP-glucose. UDP-glucose <=> UDP-alpha-D-galactose (R00291, EC 5.1.3.2). Catalysed by UDP-glucose 4-epimerase: AM500_24255.

## Further reactions
  D-Tagatose 1,6-bisphosphate <=> Glycerone phosphate + D-Glyceraldehyde 3-phosphate (R01069, EC 4.1.2.40). Catalysed by tagatose 1,6-diphosphate aldolase GatY/KbaY: kbaY (AM500_18195).
  alpha-D-Glucose <=> alpha-D-Glucose 6-phosphate. ATP + alpha-D-Glucose <=> ADP + alpha-D-Glucose 6-phosphate (R01786, EC 2.7.1.2). Catalysed by glucokinase: AM500_09230.
  alpha-D-Galactosyl-(1->3)-1D-myo-inositol <=> D-Galactose + myo-Inositol. alpha-D-Galactosyl-(1->3)-1D-myo-inositol + H2O <=> myo-Inositol + D-Galactose (R01194, EC 3.2.1.22). Catalysed by alpha-galactosidase: AM500_21630.
  Raffinose => Sucrose. Raffinose + H2O <=> D-Galactose + Sucrose (R01103, EC 3.2.1.22). Catalysed by alpha-galactosidase: AM500_21630.
  Melibiose => D-Galactose + D-Glucose. Melibiose + H2O <=> D-Galactose + D-Glucose (R01101, EC 3.2.1.22). Catalysed by alpha-galactosidase: AM500_21630.
  Stachyose => D-Galactose + Raffinose. Stachyose + H2O <=> Raffinose + D-Galactose (R03634, EC 3.2.1.22). Catalysed by alpha-galactosidase: AM500_21630.
  D-Gal alpha 1->6D-Gal alpha 1->6D-Glucose => Melibiose + D-Galactose. D-Gal alpha 1->6D-Gal alpha 1->6D-Glucose + H2O <=> D-Galactose + Melibiose (R05549, EC 3.2.1.22). Catalysed by alpha-galactosidase: AM500_21630.
  D-Glucose 1-phosphate <=> UDP-glucose. UTP + D-Glucose 1-phosphate <=> Diphosphate + UDP-glucose (R00289, EC 2.7.7.9). Catalysed by UTP--glucose-1-phosphate uridylyltransferase: AM500_06935.
  3-beta-D-Galactosyl-sn-glycerol <=> Glycerol + D-Galactose. 3-beta-D-Galactosyl-sn-glycerol + H2O <=> D-Galactose + Glycerol (R01104, EC 3.2.1.22). Catalysed by alpha-galactosidase: AM500_21630.
  Epimelibiose <=> D-Mannose + D-Galactose. Epimelibiose + H2O <=> D-Mannose + D-Galactose (R01329, EC 3.2.1.22). Catalysed by alpha-galactosidase: AM500_21630.
  Melibiitol <=> D-Sorbitol + D-Galactose. Melibiitol + H2O <=> D-Sorbitol + D-Galactose (R02926, EC 3.2.1.22). Catalysed by alpha-galactosidase: AM500_21630.

## Modules complete in this genome
  Galactose degradation, Leloir pathway, galactose => alpha-D-glucose-1P (M00632)
  UDP-Gal biosynthesis, Gal => UDP-Gal (M00554)
